Glycine, serine and threonine metabolism in an organism or community that the file does not name
Subsystem of GCF_001423465 (apachecolab/GEM-Generation-Pipeline), a genome-scale metabolic model of an organism or community that the file does not name. It holds 3 reactions and 2 genes.
The model file names no subsystems; reactions are grouped by the subsystem or pathway that their identifiers have in BiGG, VMH, KEGG or MetaCyc, so a group may be only a fragment of its pathway.

1. Aminoacetaldehyde CO2 ligase  spontaneous reaction
   2-Aminomalonate semialdehyde + H+ → Aminoacetaldehyde + CO2  (cytosol)
   Genes: none (spontaneous)

2. BEF
   Betaine aldehyde + FAD + H2O → FADH2 + Glycine betaine + H+  (cytosol)
   Genes: WP_056844551.1

3. Betaine-aldehyde dehydrogenase, EC 1.2.1.8
   Betaine aldehyde + H2O + NAD+ → Glycine betaine + 2 H+ + NADH  (cytosol)
   Genes: WP_056844668.1